# Biosynthesis of nucleotide sugars - Oikopleura dioica
KEGG pathway odo01250
Organism: Oikopleura dioica
Derived from the reference map by orthology, which does not show that the pathway is active here.
Only part of this genome's gene assignments is listed here.
Class: Pathway map

## Reactions
  alpha-D-Glucose 6-phosphate => D-Glucose 1-phosphate. D-Glucose 1-phosphate <=> alpha-D-Glucose 6-phosphate (R00959, EC 5.4.2.2). Catalysed by phosphoglucomutase: 145709876.
